Cardiolipin Biosynthesis CL(20:5(5Z,8Z,11Z,14Z,17Z)/20:2(11Z,14Z)/20:4(5Z,8Z,11Z,14Z)/20:5(5Z,8Z,11Z,14Z,17Z)) (SMP0330268)

Organism: Mus musculus
Category: Metabolite Pathway / Metabolic

Summary
Cardiolipin (CL) is an important component of the inner mitochondrial membrane where it constitutes about 20% of the total lipid composition. It is essential for the optimal function of numerous enzymes that are involved in mitochondrial energy metabolism (Wikipedia). Cardiolipin biosynthesis occurs mainly in the mitochondria, but there also exists an alternative synthesis route for CDP-diacylglycerol that takes place in the endoplasmic reticulum. This second route may supplement this pathway. All membrane-localized enzymes are coloured dark green in the image. First, dihydroxyacetone phosphate (or glycerone phosphate) from glycolysis is used by the cytosolic enzyme glycerol-3-phosphate dehydrogenase [NAD(+)] to synthesize sn-glycerol 3-phosphate. Second, the mitochondrial outer membrane enzyme glycerol-3-phosphate acyltransferase esterifies an acyl-group to the sn-1 position of sn-glycerol 3-phosphate to form 1-acyl-sn-glycerol 3-phosphate (lysophosphatidic acid or LPA). Third, the enzyme 1-acyl-sn-glycerol-3-phosphate acyltransferase converts LPA into phosphatidic acid (PA or 1,2-diacyl-sn-glycerol 3-phosphate) by esterifying an acyl-group to the sn-2 position of the glycerol backbone. PA is then transferred to the inner mitochondrial membrane to continue cardiolipin synthesis. Fourth, magnesium-dependent phosphatidate cytidylyltransferase catalyzes the conversion of PA into CDP-diacylglycerol. Fifth, CDP-diacylglycerol--glycerol-3-phosphate 3-phosphatidyltransferase synthesizes phosphatidylglycerophosphate (PGP). Sixth, phosphatidylglycerophosphatase and protein-tyrosine phosphatase dephosphorylates PGP to form phosphatidylglycerol (PG). Last, cardiolipin synthase catalyzes the synthesis of cardiolipin by transferring a phosphatidyl group from a second CDP-diacylglycerol to PG. It requires a divalent metal cation cofactor.

References
PMID 3027100, PMID 3755721, PMID 3015943, PMID 1721057, PMID 16682971, PMID 16141072